Organism: Rattus norvegicus
Category: Metabolic

Reactions and transport:
1. NADH + Dihydroxyacetone phosphate + Hydrogen Ion => NAD + Glycerol 3-phosphate; catalyst: Glycerol-3-phosphate dehydrogenase [NAD(+)], cytoplasmic (Gpd1l)
2. Tetradecanoyl-CoA + Glycerol 3-phosphate => Coenzyme A + LPA(14:0/0:0); catalyst: Glycerol-3-phosphate acyltransferase 2, mitochondrial (Gpat2)
3. Transport: LPA(14:0/0:0) [Mitochondrial Outer Membrane] => LPA(14:0/0:0) [Endoplasmic Reticulum Membrane]
4. Linoleoyl-CoA + LPA(14:0/0:0) => Coenzyme A + PA(14:0/18:2(9Z,12Z)); catalyst: 1-acylglycerol-3-phosphate O-acyltransferase 1
5. Water + PA(14:0/18:2(9Z,12Z)) => DG(14:0/18:2(9Z,12Z)/0:0) + Phosphate; catalyst: Lipin 2
6. alpha-Linolenoyl-CoA + DG(14:0/18:2(9Z,12Z)/0:0) => Coenzyme A + TG(14:0/18:2(9Z,12Z)/18:3(9Z,12Z,15Z)); catalyst: Diacylglycerol O-acyltransferase (Dgat1)

Linked pathways:
Glycolysis via Dihydroxyacetone phosphate

Proteins:
Glycerol-3-phosphate dehydrogenase [NAD(+)] (Gpd1l, D3ZAP9); Glycerol-3-phosphate acyltransferase 2, mitochondrial (Gpat2, D3ZI76); 1-acylglycerol-3-phosphate O-acyltransferase 1; Lipin 2; Diacylglycerol O-acyltransferase 1 (Dgat1, Q9ERM3)

Metabolites:
Coenzyme A; DG(14:0/18:2(9Z,12Z)/0:0); Dihydroxyacetone phosphate; Glycerol 3-phosphate; Hydrogen Ion; LPA(14:0/0:0); Linoleoyl-CoA; NAD; NADH; PA(14:0/18:2(9Z,12Z)); Phosphate; TG(14:0/18:2(9Z,12Z)/18:3(9Z,12Z,15Z)); Tetradecanoyl-CoA; Water; alpha-Linolenoyl-CoA

Description:
A triglyceride (TG, triacylglycerol, TAG, or triacylglyceride) is an ester derived from glycerol and three fatty acids. Triglycerides are the main constituents of body fat in humans and other animals, as well as vegetable fat. They are also present in the blood to enable the bidirectional transference of adipose fat and blood glucose from the liver, and are a major component of human skin oils (Wikipedia). De novo biosynthesis of triglycerides is also known as the phosphatidic acid pathway, and it is mainly associated with the liver and adipose tissue. All membrane-localized enzymes are coloured dark green in the image. First, dihydroxyacetone phosphate (or glycerone phosphate) from glycolysis is used by the cytosolic enzyme glycerol-3-phosphate dehydrogenase [NAD(+)] to synthesize sn-glycerol 3-phosphate. Second, the mitochondrial outer membrane enzyme glycerol-3-phosphate acyltransferase esterifies an acyl-group to the sn-1 position of sn-glycerol 3-phosphate to form 1-acyl-sn-glycerol 3-phosphate (lysophosphatidic acid or LPA). The next three steps are localized to the endoplasmic reticulum membrane. The enzyme 1-acyl-sn-glycerol-3-phosphate acyltransferase converts LPA into phosphatidic acid (1,2-diacyl-sn-glycerol 3-phosphate) by esterifying an acyl-group to the sn-2 position of the glycerol backbone. Next, magnesium-dependent phosphatidate phosphatase catalyzes the conversion of phosphatidic acid into diacylglycerol. Last, the enzyme diacylglycerol O-acyltransferase synthesizes triacylglycerol from diacylglycerol and a fatty acyl-CoA.

Pathway: De Novo Triacylglycerol Biosynthesis TG(14:0/18:2(9Z,12Z)/18:3(9Z,12Z,15Z)) (SMP0088121, PW089140)